# Glycerophospholipid metabolism - Staphylococcus aureus subsp. aureus JH1 (MRSA/VSSA)
KEGG pathway sah00564
Organism: Staphylococcus aureus subsp. aureus JH1 (MRSA/VSSA) (Prokaryotes > Bacteria > Bacilli > Staphylococcus)
The steps and any description are KEGG's general ones. This genome's genes are matched to them by orthology.
Class: Metabolism > Lipid metabolism

Reactions:
* Phosphatidate => CDP-diacylglycerol. CTP + Phosphatidate <=> Diphosphate + CDP-diacylglycerol (R01799, EC 2.7.7.41). Catalysed by phosphatidate cytidylyltransferase: SaurJH1_1347.
* 1,2-Diacyl-sn-glycerol => Phosphatidate. ATP + 1,2-Diacyl-sn-glycerol <=> ADP + Phosphatidate (R02240, EC 2.7.1.107). Catalysed by diacylglycerol kinase (ATP): SaurJH1_1986.
* Phosphatidylcholine => Choline phosphate + 1,2-Diacyl-sn-glycerol. Phosphatidylcholine + H2O <=> 1,2-Diacyl-sn-glycerol + Choline phosphate (R01312, EC 3.1.4.3). Catalysed by phospholipase C: SaurJH1_2098.
* sn-Glycero-3-phosphocholine => sn-Glycerol 3-phosphate + Choline. sn-Glycero-3-phosphocholine + H2O <=> Choline + sn-Glycerol 3-phosphate (R01030, EC 3.1.4.46). Catalysed by glycerophosphoryl diester phosphodiesterase: SaurJH1_0218, SaurJH1_1202, SaurJH1_0027, SaurJH1_0978, SaurJH1_1811.
* sn-Glycerol 3-phosphate <=> Glycerone phosphate. sn-Glycerol 3-phosphate + NAD+ <=> Glycerone phosphate + NADH + H+ (R00842, EC 1.1.1.94). Catalysed by glycerol-3-phosphate dehydrogenase (NAD(P)+): SaurJH1_1561.
* 1-Acyl-sn-glycerol 3-phosphate => Phosphatidate. Phosphatidate + CoA <=> 1-Acyl-sn-glycerol 3-phosphate + Acyl-CoA (R02241, EC 2.3.1.51). Catalysed by 1-acyl-sn-glycerol-3-phosphate acyltransferase: SaurJH1_1817.
* sn-Glycerol 1-phosphate => Heptaprenylglyceryl phosphate. sn-Glycerol 1-phosphate + all-trans-Heptaprenyl diphosphate <=> Heptaprenylglyceryl phosphate + Diphosphate (R12699, EC 2.5.1.-). Catalysed by heptaprenylglyceryl phosphate synthase: SaurJH1_1995.
* Heptaprenylglycerol => Diacetylheptaprenylglycerol. Heptaprenylglycerol + 2 Acetyl-CoA <=> Diacetylheptaprenylglycerol + 2 CoA (R12701, EC 2.3.1.-). Catalysed by heptaprenylglycerol acetyltransferase: SaurJH1_0803.
* sn-Glycerol 3-phosphate <=> Glycerone phosphate. sn-Glycerol 3-phosphate + NADP+ <=> Glycerone phosphate + NADPH + H+ (R00844, EC 1.1.1.94). Catalysed by glycerol-3-phosphate dehydrogenase (NAD(P)+): SaurJH1_1561.
* sn-Glycerol 3-phosphate <=> Glycerone phosphate. sn-Glycerol 3-phosphate + FAD <=> Glycerone phosphate + FADH2 (R00848, EC 1.1.5.3). Catalysed by glycerol-3-phosphate dehydrogenase: SaurJH1_1386.
* sn-Glycerol 3-phosphate => CDP-glycerol. CTP + sn-Glycerol 3-phosphate <=> Diphosphate + CDP-glycerol (R00856, EC 2.7.7.39). Catalysed by glycerol-3-phosphate cytidylyltransferase: SaurJH1_0679.
* sn-Glycerol 3-phosphate => 1-Acyl-sn-glycerol 3-phosphate. Acyl phosphate + sn-Glycerol 3-phosphate <=> 1-Acyl-sn-glycerol 3-phosphate + Orthophosphate (R12241, EC 2.3.1.275). Catalysed by acyl phosphate:glycerol-3-phosphate acyltransferase: SaurJH1_1442.
* Phosphatidylethanolamine => Ethanolamine phosphate + 1,2-Diacyl-sn-glycerol. Phosphatidylethanolamine + H2O <=> 1,2-Diacyl-sn-glycerol + Ethanolamine phosphate (R02052, EC 3.1.4.3). Catalysed by phospholipase C: SaurJH1_2098.
* sn-Glycero-3-phosphoethanolamine => Ethanolamine + sn-Glycerol 3-phosphate. sn-Glycero-3-phosphoethanolamine + H2O <=> Ethanolamine + sn-Glycerol 3-phosphate (R01470, EC 3.1.4.46). Catalysed by glycerophosphoryl diester phosphodiesterase: SaurJH1_0218, SaurJH1_1202, SaurJH1_0027, SaurJH1_0978, SaurJH1_1811.
* CDP-diacylglycerol => Phosphatidylglycerophosphate. CDP-diacylglycerol + sn-Glycerol 3-phosphate <=> CMP + Phosphatidylglycerophosphate (R01801, EC 2.7.8.5). Catalysed by CDP-diacylglycerol---glycerol-3-phosphate 3-phosphatidyltransferase: SaurJH1_1369.
* Phosphatidylglycerol => 1,2-Diacyl-sn-glycerol + 1,2-Diacyl-sn-glycerol. Phosphatidylglycerol + H2O <=> 1,2-Diacyl-sn-glycerol + sn-Glycerol 3-phosphate (R02027, EC 3.1.4.3). Catalysed by phospholipase C: SaurJH1_2098.
* Phosphatidylglycerol => Cardiolipin. 2 Phosphatidylglycerol <=> Cardiolipin + Glycerol (R07390, EC 2.7.8.-). Catalysed by cardiolipin synthase A/B: SaurJH1_1406, SaurJH1_2163.

Other genes on the map:
* SaurJH1_1853: alpha/beta hydrolase fold [K01048; EC 3.1.1.5]
